A KEGG organism pathway
Organism: Corynebacterium incognitum (Prokaryotes > Bacteria > Actinomycetota > Corynebacterium)
Derived from the reference map by orthology, which does not show that the pathway is active here.
Only part of this genome's gene assignments is listed here.

## Reaction sequence 1
Step 1: Glycine + Lipoylprotein <=> [Protein]-S8-aminomethyldihydrolipoyllysine + CO2 (R03425, EC 1.4.4.2). Catalysed by glycine cleavage system P protein (glycine dehydrogenase): gcvP (H0194_02295).
Step 2: [Protein]-S8-aminomethyldihydrolipoyllysine + Tetrahydrofolate <=> Dihydrolipoylprotein + 5,10-Methylenetetrahydrofolate + Ammonia (R04125, EC 2.1.2.10). Catalysed by glycine cleavage system T protein (aminomethyltransferase): gcvT (H0194_02300).
Step 3: Dihydrolipoylprotein => Lipoylprotein. Dihydrolipoylprotein + NAD+ <=> Lipoylprotein + NADH + H+ (R03815, EC 1.8.1.4). Catalysed by dihydrolipoyl dehydrogenase: lpdA (H0194_06810).
Step 4: From the substrate of step 2: Glycine + Tetrahydrofolate => Ammonia + 5,10-Methylenetetrahydrofolate. Glycine + Tetrahydrofolate + NAD+ <=> 5,10-Methylenetetrahydrofolate + Ammonia + CO2 + NADH + H+ (R01221, EC 1.4.1.27). Catalysed by glycine cleavage system P protein (glycine dehydrogenase): gcvP; dihydrolipoyl dehydrogenase: lpdA; glycine cleavage system T protein (aminomethyltransferase): gcvT; glycine cleavage system H protein: gcvH (H0194_02305).

## Reaction sequence 2
Step 1: L-Serine => O-Acetyl-L-serine. L-Serine + Acetyl-CoA <=> O-Acetyl-L-serine + CoA (R00586, EC 2.3.1.30). Catalysed by serine O-acetyltransferase: cysE (H0194_03670).
Step 2: O-Acetyl-L-serine + Hydrogen sulfide => L-Cysteine. O-Acetyl-L-serine + Hydrogen sulfide <=> L-Cysteine + Acetate (R00897, EC 2.5.1.47). Catalysed by cysteine synthase: cysK (H0194_03665).

## Reaction sequence 3 (genes listed for only part of it)
Step 1: beta-D-Glucose 6-phosphate => D-Glucono-1,5-lactone 6-phosphate. Reaction R02736 or R10907.
Step 2: D-Glucono-1,5-lactone 6-phosphate => 6-Phospho-D-gluconate. D-Glucono-1,5-lactone 6-phosphate + H2O <=> 6-Phospho-D-gluconate (R02035, EC 3.1.1.31). Catalysed by 6-phosphogluconolactonase: pgl (H0194_00570).
Step 3: 6-Phospho-D-gluconate => D-Ribulose 5-phosphate. 6-Phospho-D-gluconate + NADP+ <=> D-Ribulose 5-phosphate + CO2 + NADPH + H+ (R01528, EC 1.1.1.44). Catalysed by 6-phosphogluconate dehydrogenase: gndA (H0194_00205). Alternatively: 6-Phospho-D-gluconate + NAD+ <=> D-Ribulose 5-phosphate + CO2 + NADH + H+ (R10221, EC 1.1.1.343). Catalysed by 6-phosphogluconate dehydrogenase: gndA.
Step 4: D-Ribulose 5-phosphate <=> D-Xylulose 5-phosphate (R01529, EC 5.1.3.1). Catalysed by ribulose-phosphate 3-epimerase: rpe (H0194_00640).
Step 5: From the product of step 3: D-Ribulose 5-phosphate <=> D-Ribose 5-phosphate. Reaction R01056.
Step 6: D-Ribose 5-phosphate + D-Xylulose 5-phosphate <=> Sedoheptulose 7-phosphate + D-Glyceraldehyde 3-phosphate. Reaction R01641.
Step 7: Sedoheptulose 7-phosphate + D-Glyceraldehyde 3-phosphate <=> D-Erythrose 4-phosphate + D-Fructose 6-phosphate (R08575, EC 2.2.1.2). Catalysed by transaldolase: tal (H0194_00555).
Step 8: D-Erythrose 4-phosphate + D-Xylulose 5-phosphate <=> D-Fructose 6-phosphate + D-Glyceraldehyde 3-phosphate. Reaction R01067.
Step 9: D-Fructose 6-phosphate <=> alpha-D-Glucose 6-phosphate. alpha-D-Glucose 6-phosphate <=> D-Fructose 6-phosphate (R13199, EC 5.3.1.9). Catalysed by glucose-6-phosphate isomerase: pgi (H0194_09005).
Step 10: alpha-D-Glucose 6-phosphate <=> beta-D-Glucose 6-phosphate (R02739, EC 5.3.1.9). Catalysed by glucose-6-phosphate isomerase: pgi.

## Further reactions
D-Glyceraldehyde 3-phosphate <=> Glycerone phosphate (R01015, EC 5.3.1.1). Catalysed by triosephosphate isomerase (TIM): H0194_00580.
D-Glyceraldehyde 3-phosphate + Glycerone phosphate <=> D-Fructose 1,6-bisphosphate. D-Fructose 1,6-bisphosphate <=> Glycerone phosphate + D-Glyceraldehyde 3-phosphate (R01068, EC 4.1.2.13). Catalysed by fructose-bisphosphate aldolase, class II: fbaA (H0194_04320).
D-Fructose 1,6-bisphosphate => D-Fructose 6-phosphate. D-Fructose 1,6-bisphosphate + H2O <=> D-Fructose 6-phosphate + Orthophosphate (R00762, EC 3.1.3.11). Catalysed by fructose-1,6-bisphosphatase II: glpX (H0194_09535).
D-Erythrose 4-phosphate + Glycerone phosphate => Sedoheptulose 1,7-bisphosphate. Sedoheptulose 1,7-bisphosphate <=> Glycerone phosphate + D-Erythrose 4-phosphate (R01829, EC 4.1.2.13). Catalysed by fructose-bisphosphate aldolase, class II: fbaA.
2-Phospho-D-glycerate <=> Phosphoenolpyruvate. 2-Phospho-D-glycerate <=> Phosphoenolpyruvate + H2O (R00658, EC 4.2.1.11). Catalysed by enolase 1/2/3: eno (H0194_09415).
Acetyl phosphate <=> Acetyl-CoA. Acetyl-CoA + Orthophosphate <=> CoA + Acetyl phosphate (R00230, EC 2.3.1.8). Catalysed by phosphate acetyltransferase: pta (H0194_04280).
D-Ribose 5-phosphate <=> 5-Phospho-alpha-D-ribose 1-diphosphate. ATP + D-Ribose 5-phosphate <=> AMP + 5-Phospho-alpha-D-ribose 1-diphosphate (R01049, EC 2.7.6.1). Catalysed by ribose-phosphate pyrophosphokinase: H0194_09360.
(S)-Malate => Oxaloacetate. (S)-Malate + Quinone <=> Oxaloacetate + Hydroquinone (R00361, EC 1.1.5.4). Catalysed by malate dehydrogenase (quinone): mqo (H0194_01500).
Pyruvate => Acetyl-CoA. Pyruvate + CoA + NAD+ <=> Acetyl-CoA + CO2 + NADH + H+ (R00209, EC 1.2.1.104). Catalysed by pyruvate dehydrogenase E1 component: aceE (H0194_02490); dihydrolipoyl dehydrogenase: lpdA; pyruvate dehydrogenase E2 component (dihydrolipoyllysine-residue acetyltransferase): sucB (H0194_02290).
2-Oxoglutarate => Succinyl-CoA. 2-Oxoglutarate + CoA + NAD+ <=> Succinyl-CoA + CO2 + NADH + H+ (R08549, EC 1.2.1.105). Catalysed by dihydrolipoyl dehydrogenase: lpdA.
alpha-D-Glucose 6-phosphate <=> beta-D-Fructose 6-phosphate (R02740, EC 5.3.1.9). Catalysed by glucose-6-phosphate isomerase: pgi.
L-Serine => Ammonia + Pyruvate. L-Serine <=> Pyruvate + Ammonia (R00220, EC 4.3.1.19). Catalysed by threonine dehydratase: ilvA (H0194_01925).

## Other genes on the map
prpB (H0194_08100): methylisocitrate lyase [K03417; EC 4.1.3.30]

This pathway is Carbon metabolism - Corynebacterium incognitum.
KEGG pathway cik01200
Class: Pathway map

## Modules complete in this genome
Cysteine biosynthesis, serine => cysteine (M00021)
Citrate cycle, second carbon oxidation, 2-oxoglutarate => oxaloacetate (M00011)
Glycolysis, core module involving three-carbon compounds (M00002)
PRPP biosynthesis, ribose-5P => PRPP (M00005)
Glycolysis (Embden-Meyerhof pathway), glucose => pyruvate (M00001)
Pentose phosphate pathway, non-oxidative phase, fructose-6P => ribose-5P (M00007)
Glycine cleavage system (M00621)
Phosphate acetyltransferase-acetate kinase pathway, acetyl-CoA => acetate (M00579)
Pyruvate oxidation, pyruvate => acetyl-CoA (M00307)
Methylcitrate cycle (M00982)
